L-valine degradation III (oxidative Stickland reaction) in an organism or community that the file does not name
Subsystem of B_producta (DriesClose/Validation-PaRMMoSaHN), a genome-scale metabolic model of an organism or community that the file does not name. It holds 4 reactions and 12 genes.

1. L-Leucine:2-oxoglutarate aminotransferase, EC 2.6.1.42
   2-Oxoglutarate + L-Leucine <=> L-Glutamate + 4MOP  (cytosol)
   Genes: OCPOBL_25670

2. L-Valine:2-oxoglutarate aminotransferase, EC 2.6.1.42
   2-Oxoglutarate + L-Valine <=> L-Glutamate + 3-Methyl-2-oxobutanoate  (cytosol)
   Genes: OCPOBL_25670

3. L-Isoleucine:2-oxoglutarate aminotransferase, EC 2.6.1.42
   2-Oxoglutarate + L-Isoleucine <=> L-Glutamate + 3MOP  (cytosol)
   Genes: OCPOBL_25670

4. 2-oxobutanoate:ferredoxin 2-oxidoreductase (CoA-propionylating), EC 1.2.7.1, 1.2.7.2
   CoA + 2-Oxobutyrate + 2 Oxidizedferredoxin => H+ + CO2 + Propionyl-CoA + 2 Reducedferredoxin  (cytosol)
   Genes: (OCPOBL_00450 or OCPOBL_19105 or OCPOBL_25175 or OCPOBL_28265) and (OCPOBL_00455 or OCPOBL_19100) and (OCPOBL_03960 or OCPOBL_11025 or OCPOBL_18810 or OCPOBL_26950) and OCPOBL_28275